One subsystem of Geobacillus_kaustophilus_HTA426_SEED_model (yw595/SEED), a genome-scale metabolic model of Geobacillus kaustophilus HTA426: 4 reactions and 3 genes.

1. Acetyl-CoA:orthophosphate acetyltransferase, EC 2.3.1.8
   Phosphate + Acetyl-CoA + H+ <-> CoA + Acetylphosphate  (cytosol)
   Genes: peg.3457

2. ATP:(d)GMP phosphotransferase, EC 2.7.4.8
   ATP + dGMP <-> ADP + dGDP  (cytosol)
   Genes: peg.2230

3. ATP:(d)GMP phosphotransferase, EC 2.7.4.8
   ATP + GMP <-> ADP + GDP  (cytosol)
   Genes: peg.2230

4. D-Glyceraldehyde-3-phosphate ketol-isomerase, EC 5.3.1.1
   Glyceraldehyde3-phosphate <-> Glycerone-phosphate  (cytosol)
   Genes: peg.3127

Subsystem: MLST